One subsystem of SRR9222082.asm1 (Gibbons-Lab/2021_microbiome_course_data), a genome-scale metabolic model of an organism or community that the file does not name: 4 reactions and 1 gene.
The model file names no subsystems; reactions are grouped by the subsystem or pathway that their identifiers have in BiGG, VMH, KEGG or MetaCyc, so a group may be only a fragment of its pathway.

1. 3-Methyl-2-oxopentanoate:lipoamide oxidoreductase(decarboxylating and acceptor-2-methylpropanoylating), EC 1.2.4.4
   (S)-3-Methyl-2-oxopentanoate + H+ + Lipoamide -> S-(2-Methylbutanoyl)-dihydrolipoamide + CO2  (cytosol)
   MetaNetX MNXR94911

2. S-2-methylbutanoyl-CoA enzyme N6-dihydrolipoyllysine
   S-(2-Methylbutanoyl)-dihydrolipoamide + CoA <-> 2-Methylbutanoyl-CoA + Dihydrolipoamide  (cytosol)

3. Transport by Glut-5 Transporter into Extracellular Space
   D-Glucarate [extracellular space] <-> D-Glucarate [cytosol]

4. NAD diphosphatase, peroxisomal
   H2O + NAD+ <-> AMP + NMN + 2 H+  (cytosol)
   Genes: k141_34_147

Subsystem: Lipid Metabolism